A KEGG organism pathway
Organism: Chlamydia trachomatis B/Jali20/OT (Prokaryotes > Bacteria > Chlamydiota > Chlamydia)
The steps and any description are KEGG's general ones. This genome's genes are matched to them by orthology.

Reaction sequence 1 (genes listed for only part of it):
(1) Tetrahydrofolate <=> 5,10-Methylenetetrahydrofolate. 5,10-Methylenetetrahydrofolate + Glycine + H2O <=> Tetrahydrofolate + L-Serine (R00945, EC 2.1.2.1). Catalysed by glycine hydroxymethyltransferase: glyA (JALI_4331).
(2) 5,10-Methylenetetrahydrofolate <=> 5,10-Methenyltetrahydrofolate. 5,10-Methylenetetrahydrofolate + NADP+ <=> 5,10-Methenyltetrahydrofolate + NADPH (R01220, EC 1.5.1.5). Catalysed by methylenetetrahydrofolate dehydrogenase (NADP+) / methenyltetrahydrofolate cyclohydrolase: folD (JALI_0771).
(3) 5,10-Methenyltetrahydrofolate <=> 10-Formyltetrahydrofolate. 5,10-Methenyltetrahydrofolate + H2O <=> 10-Formyltetrahydrofolate + H+ (R01655, EC 3.5.4.9). Catalysed by methylenetetrahydrofolate dehydrogenase (NADP+) / methenyltetrahydrofolate cyclohydrolase: folD.
(4) 10-Formyltetrahydrofolate <=> Tetrahydrofolate. Reaction R00943. No gene is listed for this step.

Further reactions:
Dihydrofolate <=> Tetrahydrofolate. Tetrahydrofolate + NAD+ <=> Dihydrofolate + NADH + H+ (R00936, EC 1.5.1.3). Catalysed by dihydrofolate reductase: folA (JALI_6161).
Dihydrofolate <=> Tetrahydrofolate. Tetrahydrofolate + NADP+ <=> Dihydrofolate + NADPH + H+ (R00939, EC 1.5.1.3). Catalysed by dihydrofolate reductase: folA.
Folinic acid => 5,10-Methenyltetrahydrofolate. ATP + Folinic acid + H+ <=> ADP + Orthophosphate + 5,10-Methenyltetrahydrofolate (R02301, EC 6.3.3.2). Catalysed by 5-formyltetrahydrofolate cyclo-ligase: JALI_6531.
Folate => Tetrahydrofolate. Tetrahydrofolate + 2 NAD+ <=> Folate + 2 NADH + 2 H+ (R00937, EC 1.5.1.3). Catalysed by dihydrofolate reductase: folA.
Folate => Tetrahydrofolate. Tetrahydrofolate + 2 NADP+ <=> Folate + 2 NADPH + 2 H+ (R00940, EC 1.5.1.3). Catalysed by dihydrofolate reductase: folA.
Folate <=> Dihydrofolate. Dihydrofolate + NAD+ <=> Folate + NADH + H+ (R02235, EC 1.5.1.3). Catalysed by dihydrofolate reductase: folA.
Folate <=> Dihydrofolate. Dihydrofolate + NADP+ <=> Folate + NADPH + H+ (R02236, EC 1.5.1.3). Catalysed by dihydrofolate reductase: folA.

Other genes on the map:
lpdA (JALI_5601): dihydrolipoamide dehydrogenase [K00382; EC 1.8.1.4]
gcsH (JALI_2771): glycine cleavage system H protein [K02437]

The pathway described above: One carbon pool by folate - Chlamydia trachomatis B/Jali20/OT
KEGG pathway ctj00670
Class: Metabolism > Metabolism of cofactors and vitamins
